Transport, solvent extrusion in an organism or community that the file does not name
Subsystem of SRR9219851.asm1 (Gibbons-Lab/2021_microbiome_course_data), a genome-scale metabolic model of an organism or community that the file does not name. It holds 18 reactions and 10 genes.
The model file names no subsystems; reactions are grouped by the subsystem or pathway that their identifiers have in BiGG, VMH, KEGG or MetaCyc, so a group may be only a fragment of its pathway.

1. Ampicilin  transport out via proton antiport TtgABC system  cytoplasmexternal (APCt5)
   Ampicillin [cytosol] + H+ [periplasm] -> Ampicillin [extracellular space] + H+ [cytosol]
   Genes: (k141_117_41 and k141_117_42 and k141_117_43) or (k141_275_11 and k141_49_17 and k141_49_18)

2. Ampicilin  transport out via proton antiport TtgABC system  periplasmexternal (APCt6)
   Ampicillin [periplasm] + H+ [periplasm] -> Ampicillin [extracellular space] + H+ [cytosol]
   Genes: (k141_117_41 and k141_117_42 and k141_117_43) or (k141_275_11 and k141_49_17 and k141_49_18)

3. Chloramphenicol extrusion (CMt2ex)
   Chloramphenicol [cytosol] + H+ [periplasm] -> Chloramphenicol [extracellular space] + H+ [cytosol]
   Genes: (k141_117_41 and k141_117_42 and k141_117_43) or (k141_275_11 and k141_49_17 and k141_49_18)

4. Chloramphenicol extrusion via ABC system (CMtexabc)
   ATP [cytosol] + Chloramphenicol [cytosol] + H2O [cytosol] -> ADP [cytosol] + Chloramphenicol [extracellular space] + H+ [cytosol] + Phosphate [cytosol]
   Genes: k141_317_10

5. Formaldehyde extrusion pump (FALDep)
   Formaldehyde [cytosol] + H+ [periplasm] -> Formaldehyde [extracellular space] + H+ [cytosol]
   Genes: k141_342_18 and k141_49_18

6. Formaldehyde extrusion  pp (FALDtpp2)
   Formaldehyde [cytosol] + H+ [periplasm] -> Formaldehyde [periplasm] + H+ [cytosol]
   Genes: k141_319_19

7. Indole transport out via proton antiport  cytosolexternal (INDOLEt5)
   H+ [periplasm] + Indole [cytosol] -> H+ [cytosol] + Indole [extracellular space]
   Genes: (k141_117_41 and k141_117_42 and k141_117_43) or (k141_275_11 and k141_49_17 and k141_49_18)

8. Indole transport out via proton antiport  periplasmexternal (INDOLEt6)
   H+ [periplasm] + Indole [periplasm] -> H+ [cytosol] + Indole [extracellular space]
   Genes: (k141_117_41 and k141_117_42 and k141_117_43) or (k141_275_11 and k141_49_17 and k141_49_18)

9. M xylene  transport out via proton antiport  cytosolexternal (MXYLt5)
   H+ [periplasm] + M-Xylene [cytosol] -> H+ [cytosol] + M-Xylene [extracellular space]
   Genes: (k141_117_41 and k141_117_42 and k141_117_43) or (k141_275_11 and k141_49_17 and k141_49_18)

10. M xylene transport out via proton antiport  periplasmexternal (MXYLt6)
   H+ [periplasm] + M-Xylene [periplasm] -> H+ [cytosol] + M-Xylene [extracellular space]
   Genes: (k141_117_41 and k141_117_42 and k141_117_43) or (k141_275_11 and k141_49_17 and k141_49_18)

11. Phenylethanol extrusiont via ABC system (PEALtabc)
   ATP [cytosol] + H2O [cytosol] + Phenylethyl alcohol [cytosol] -> ADP [cytosol] + H+ [cytosol] + Phenylethyl alcohol [extracellular space] + Phosphate [cytosol]
   Genes: k141_317_10

12. P xylene  transport out via proton antiport  cytosolexternal (PXYLt5)
   H+ [periplasm] + P-methyltoluene [cytosol] -> H+ [cytosol] + P-methyltoluene [extracellular space]
   Genes: (k141_117_41 and k141_117_42 and k141_117_43) or (k141_275_11 and k141_49_17 and k141_49_18)

13. P xylene transport out via proton antiport  periplasmexternal (PXYLt6)
   H+ [periplasm] + P-methyltoluene [periplasm] -> H+ [cytosol] + P-methyltoluene [extracellular space]
   Genes: (k141_117_41 and k141_117_42 and k141_117_43) or (k141_275_11 and k141_49_17 and k141_49_18)

14. Toluene  transport out via proton antiport  cytosolexternal (TOLt5)
   H+ [periplasm] + Toluene [cytosol] -> H+ [cytosol] + Toluene [extracellular space]
   Genes: (k141_117_41 and k141_117_42 and k141_117_43) or (k141_275_11 and k141_49_17 and k141_49_18)

15. Toluene  transport out via proton antiport  cytosolperiplasm (TOLt7)
   H+ [periplasm] + Toluene [cytosol] -> H+ [cytosol] + Toluene [periplasm]
   Genes: k141_213_7

16. Toluene transport out via proton antiport  periplasmexternal (TOLt6)
   H+ [periplasm] + Toluene [periplasm] -> H+ [cytosol] + Toluene [extracellular space]
   Genes: (k141_117_41 and k141_117_42 and k141_117_43) or (k141_275_11 and k141_49_17 and k141_49_18)

17. Tetracycline transport via TtgABC  system (TTRCYCt5)
   H+ [periplasm] + Tetracycline [cytosol] -> H+ [cytosol] + Tetracycline [extracellular space]
   Genes: (k141_117_41 and k141_117_42 and k141_117_43) or (k141_275_11 and k141_49_17 and k141_49_18)

18. Tetracycline Efflux  MSF (TTRCYCt7pp)
   H+ [periplasm] + Tetracycline [cytosol] -> H+ [cytosol] + Tetracycline [periplasm]
   Genes: k141_213_7

Genes: k141_117_41, k141_117_42, k141_117_43, k141_275_11, k141_49_17, k141_49_18, k141_317_10, k141_342_18, k141_319_19, k141_213_7